Ubiquinone Biosynthesis in Komagataella phaffii GS115
Subsystem of modelPP_Humantransferin (edkerk/pcSecYeastSpecies), a genome-scale metabolic model of Komagataella phaffii GS115. It holds 5 reactions.
The model file names no subsystems; reactions are grouped by the subsystem or pathway that their identifiers have in BiGG, VMH, KEGG or MetaCyc, so a group may be only a fragment of its pathway.

1. 3-(4-hydroxyphenyl-)lactate formation (34HPLFM), EC 1.1.1.222, 1.1.1.237
   H+ + NADH + 3-(4-Hydroxyphenyl)pyruvate => NAD+ + 3-(4-Hydroxyphenyl)lactate  (mitochondrion)

2. 4-hydroxycinnamate formation (T4HCINNMFM), EC 4.2.1.-
   3-(4-Hydroxyphenyl)lactate => H2O + trans-4-Hydroxycinnamate  (mitochondrion)

3. p-coumaroyl-CoA formation (COUCOAFm), EC 6.2.1.12
   ATP + CoA + trans-4-Hydroxycinnamate => Diphosphate + AMP + p-coumaroyl-CoA  (mitochondrion)

4. 4-hydroxybenzoyl-CoA formation (4HBZCOAFm)
   H2O + NAD+ + CoA + p-coumaroyl-CoA => H+ + NADH + Acetyl-CoA + 4-hydroxybenzoyl-CoA  (mitochondrion)

5. 4-hydroxybenzoate formation (4HBZFm), EC 3.1.2.23
   H2O + 4-hydroxybenzoyl-CoA => H+ + CoA + 4-Hydroxybenzoate  (mitochondrion)